TBepimetabat4163Balanced (celawson87/reverseEcology): Experimental tye|Heme and Siroheme Biosynthesis
Organism: an organism or community that the file does not name
5 reactions and 4 genes.

reaction | equation | compartment | EC | gene rule | PMID
Uroporphyrinogen I carboxy-lyase | 4 H+ + UroporphyrinogenI ⇌ 4 CO2 + CoproporphyrinogenI | cytoplasm | 4.1.1.37 | kb|g.236066.CDS.331 | -
(S)-4-Amino-5-oxopentanoate 4,5-aminomutase | 5-Aminolevulinate ⇌ L-Glutamate1-semialdehyde | cytoplasm | 5.4.3.8 | kb|g.236066.CDS.425 | -
L-glutamate-semialdehyde: NADP+ | H+ + NADPH + L-Glutamyl-tRNA-Glu ⇌ NADP + L-Glutamate1-semialdehyde + tRNA-Glu | cytoplasm | 1.2.1.70 | kb|g.236066.CDS.555 | -
Uroporphyrinogen-III carboxy-lyase | 4 H+ + UroporphyrinogenIII ⇌ 4 CO2 + CoproporphyrinogenIII | cytoplasm | 4.1.1.37 | kb|g.236066.CDS.331 | -
Coproporphyrinogen:oxygen oxidoreductase(decarboxylating) | 2 H+ + O2 + CoproporphyrinogenIII ⇌ 2 H2O + 2 CO2 + ProtoporphyrinogenIX | cytoplasm | 1.3.3.3 | kb|g.236066.CDS.223 | -